A KEGG organism pathway
Organism: Pseudomonas syringae CC1557 (Prokaryotes > Bacteria > other Gammaproteobacteria > Pseudomonas)
Projected from a reference pathway through KEGG orthologs, so not all of it need apply to this organism.

[Reactions]
* Benzaldehyde => Benzoate. Benzaldehyde + NAD+ + H2O <=> Benzoate + NADH + H+ (R01419, EC 1.2.1.28). Catalysed by benzaldehyde dehydrogenase (NAD): N018_13560.
* 3-Hydroxybenzaldehyde => 3-Hydroxybenzoate. 3-Hydroxybenzaldehyde + NAD+ + H2O <=> 3-Hydroxybenzoate + NADH + H+ (R07667, EC 1.2.1.28). Catalysed by benzaldehyde dehydrogenase (NAD): N018_13560.
* 4-Hydroxybenzaldehyde => 4-Hydroxybenzoate. 4-Hydroxybenzaldehyde + NAD+ + H2O <=> 4-Hydroxybenzoate + NADH + H+ (R01293, EC 1.2.1.28). Catalysed by benzaldehyde dehydrogenase (NAD): N018_13560.
* 3-Chloro-2-methyldienelactone => 3-Chloro-2-methylmaleylacetate. 3-Chloro-2-methyldienelactone + H2O <=> 3-Chloro-2-methylmaleylacetate (R09220, EC 3.1.1.45). Catalysed by carboxymethylenebutenolidase: N018_14605.
* 2-Chloro-5-methyl-cis-dienelactone => 2-Chloro-5-methylmaleylacetate. 2-Chloro-5-methyl-cis-dienelactone + H2O <=> 2-Chloro-5-methylmaleylacetate (R09222, EC 3.1.1.45). Catalysed by carboxymethylenebutenolidase: N018_14605.

The pathway described above: Toluene degradation - Pseudomonas syringae CC1557
KEGG pathway psyr00623
Class: Metabolism > Xenobiotics biodegradation and metabolism
